Ubiquinone and other terpenoid-quinone biosynthesis in Cutibacterium acnes HL096PA1
Subsystem of 1134454.3 (emmamglass/PATHGENN), a genome-scale metabolic model of Cutibacterium acnes HL096PA1. It holds 19 reactions and 15 genes.
The model file names no subsystems; reactions are grouped by the subsystem or pathway that their identifiers have in BiGG, VMH, KEGG or MetaCyc, so a group may be only a fragment of its pathway.
The model names genes by KEGG entries, such as pav:TIA2EST22_00160. These are probably homologs, not this organism's own genes.

1. Tyrosine Transaminase (rxn37937_c), EC 2.6.1.1, 2.6.1.5, 2.6.1.57
   2-Oxoglutarate + L-Tyrosine <-> L-Glutamate + p-hydroxyphenylpyruvate  (cytosol)
   Genes: pav:TIA2EST22_00160 or pak:HMPREF0675_4214

2. R08774 (rxn15783_c), EC 2.1.1.201
   2-Polyprenyl-6-methoxy-1,4-benzoquinone + S-Adenosyl-L-methionine <-> 2-Polyprenyl-3-methyl-6-methoxy-1,4-benzoquinone + S-Adenosyl-homocysteine + H+  (cytosol)
   Genes: shy:SHJG_8678 or pak:HMPREF0675_4999

3. S-Adenosyl-L-Methione:Demethylmenaquinone Methyltransferase (rxn06831_c), EC 2.1.1.163
   2dmmq7 + S-Adenosyl-L-methionine <-> mql7 + S-Adenosyl-homocysteine + H+  (cytosol)
   Genes: shy:SHJG_8678 or pak:HMPREF0675_4999

4. S-adenosyl-L-methione:demethylmenaquinol methyltransferase (rxn16584_c), EC 2.1.1.163
   Demethylmenaquinol + S-Adenosyl-L-methionine <-> Menaquinol + S-Adenosyl-homocysteine + H+  (cytosol)
   Genes: shy:SHJG_8678 or pak:HMPREF0675_4999

5. R05614 (rxn32357_c), EC 2.1.1.64
   2-Octaprenyl-3-methyl-5-hydroxy-6-methoxy-1,4-benzoquinone + S-Adenosyl-L-methionine <-> Ubiquinone-8 + S-Adenosyl-homocysteine + 3 H+  (cytosol)
   Genes: shl:Shal_2291

6. S-Adenosyl-L-Methionine:3-(All-Trans-Octaprenyl)Benzene-1,2-Diol 2-O-Methyltransferase (rxn03395_c), EC 2.1.1.222
   2-Octaprenyl-6-hydroxyphenol + S-Adenosyl-L-methionine <-> 2-Octaprenyl-6-methoxyphenol + S-Adenosyl-homocysteine + H+  (cytosol)
   Genes: shl:Shal_2291

7. S-Adenosyl-L-Methionine:3-Polyprenylcatechol 1-O-Methyltransferase; (rxn33220_c), EC 2.1.1.-, 2.1.1.222
   3-Polyprenylcatechol + S-Adenosyl-L-methionine <-> 2-Polyprenyl-6-methoxyphenol + S-Adenosyl-homocysteine + H+  (cytosol)
   Genes: shl:Shal_2291

8. R08781 (rxn15785_c), EC 2.1.1.114, 2.1.1.64
   2-Polyprenyl-3-methyl-5-hydroxy-6-methoxy-1,4-benzoquinone + S-Adenosyl-L-methionine <-> S-Adenosyl-homocysteine + Q  (cytosol)
   Genes: shl:Shal_2291

9. Nadh:Menaquinone Oxidoreductase (rxn11156_c), EC 1.6.5.2
   NADH + H+ + mql7 <-> NAD + Menaquinol  (cytosol)
   Genes: dat:HRM2_16600 or fki:FK004_05220

10. rxn03397_c, EC 2.1.1.201
   2-Octaprenyl-6-methoxy-1,4-benzoquinone + S-Adenosyl-L-methionine -> 2-Octaprenyl-3-methyl-6-methoxy-1,4-benzoquinone + S-Adenosyl-homocysteine + H+  (cytosol)
   Genes: shy:SHJG_8678 or pak:HMPREF0675_4999

11. (1R,6R)-6-hydroxy-2-succinylcyclohexa-2,4-diene-1-carboxylate hydrolyase (2-succinylbenzoate-forming) (rxn20471_c), EC 4.2.1.113
   SHCHC -> Succinylbenzoate + H2O  (cytosol)
   Genes: pac:PPA0902

12. O-Succinylbenzoate:CoA ligase (AMP-forming) (rxn02831_c), EC 6.2.1.26
   Succinylbenzoate + ATP + CoA -> Succinylbenzoyl-CoA + PPi + AMP + H+  (cytosol)
   Genes: pak:HMPREF0675_3963

13. Naphthoate Synthase (rxn32673_c), EC 4.1.3.36
   H+ + Succinylbenzoyl-CoA <-> H2O + 1,4-Dihydroxy-2-naphthoyl-CoA  (cytosol)
   Genes: pak:HMPREF0675_3964

14. 1,4-dihydroxy-2-naphthoyl-CoA hydrolase (rxn25494_c), EC 3.1.2.28
   1,4-Dihydroxy-2-naphthoyl-CoA + H2O -> 1-4-Dihydroxy-2-naphthoate + CoA + H+  (cytosol)
   Genes: pac:PPA0773

15. rxn04673 (rxn04673_c), EC 2.5.1.-
   Phytyl diphosphate + 1-4-Dihydroxy-2-naphthoate -> Demethylphylloquinone + CO2 + PPi + 2 H+  (cytosol)
   Genes: pak:HMPREF0675_5005

16. rxn04674 (rxn04674_c), EC 2.1.1.163
   Demethylphylloquinone + S-Adenosyl-L-methionine -> Vitamin K1 + S-Adenosyl-homocysteine + H+  (cytosol)
   Genes: shy:SHJG_8678 or pak:HMPREF0675_4999

17. Nadh:Phylloquinone Oxidoreductase (rxn11994_c), EC 1.6.5.2
   Vitamin K1 + AH2 <-> Phytonadiol + A  (cytosol)
   Genes: dat:HRM2_16600 or fki:FK004_05220

18. Menf (rxn19940_c), EC 5.4.4.2, 5.4.99.6
   Chorismate <-> Isochorismate  (cytosol)
   Genes: pak:HMPREF0675_3961 or pak:HMPREF0675_4996

19. Sephchc Synthase (rxn17648_c), EC 2.2.1.9
   Isochorismate + 2-Oxoglutarate + H+ -> 2-Succinyl-5-enolpyruvyl-6-hydroxy-3-cyclohexene-1-carboxylate + CO2  (cytosol)
   Genes: pak:HMPREF0675_3960